One subsystem of AGORA2 Escherichia coli PA8, a genome-scale metabolic model of Escherichia coli PA8, version 2.01: 190 reactions and 31 genes (part 1 of 2).

1. 14-methyl-hexa-decanoyl-ACP[acyl-carrier-protein] transferase, EC 2.3.1.180
   14-methyl-hexa-decanoyl-ACP + CoA ⇌ acyl carrier protein + fa12coa,Anteiso-C17:0 CoA Anteisoheptadecanoyl-CoA  (cytosol)
   Genes: ECPA8_RS27895 or ECPA8_RS17230 or ECPA8_RS16430

2. 2-methylbutanoyl-CoA[acyl-carrier-protein] transferase, EC 2.3.1.180
   2-methylbutanoyl-CoA(4-) + acyl carrier protein ⇌ 2-methylbutanoyl-ACP,2-methylbutyryl-ACP + CoA  (cytosol)
   Genes: ECPA8_RS16430 or ECPA8_RS27895 or ECPA8_RS17230

3. 12-methyl-tetra-decanoyl-ACP[acyl-carrier-protein] transferase, EC 2.3.1.180
   12-methyl-tetra-decanoyl-ACP + CoA ⇌ acyl carrier protein + fa4coa,Anteiso-C15:0 CoA Anteisopentadecanoyl-CoA  (cytosol)
   Genes: ECPA8_RS16430 or ECPA8_RS27895 or ECPA8_RS17230

4. 2-methylpropionyl-CoA[acyl-carrier-protein] transferase, EC 2.3.1.180
   acyl carrier protein + isobutyryl-CoA(4-) ⇌ 2-methylpropionyl-ACP,isobutyryl-ACP + CoA  (cytosol)
   Genes: ECPA8_RS27895 or ECPA8_RS17230 or ECPA8_RS16430

5. 14-methyl-pentadecanoyl-ACP[acyl-carrier-protein] transferase, EC 2.3.1.180
   14-methyl-pentadecanoyl-ACP + CoA ⇌ acyl carrier protein + fa6coa,Iso-C16:0 CoA Isohexadecanoyl-CoA  (cytosol)
   Genes: ECPA8_RS16430 or ECPA8_RS27895 or ECPA8_RS17230

6. 15-methyl-hexa-decanoyl-ACP[acyl-carrier-protein] transferase, EC 2.3.1.180
   15-methyl-hexa-decanoyl-ACP + CoA ⇌ acyl carrier protein + fa11coa, Iso-C17:0 CoA Isoheptadecanoyl-CoA  (cytosol)
   Genes: ECPA8_RS17230 or ECPA8_RS27895 or ECPA8_RS16430

7. 13-methyl-tetra-decanoyl-ACP[acyl-carrier-protein] transferase, EC 2.3.1.180
   13-methyl-tetra-decanoyl-ACP + CoA ⇌ acyl carrier protein + fa3coa,Iso-C15:0 CoA Isopentadecanoyl-CoA  (cytosol)
   Genes: ECPA8_RS16430 or ECPA8_RS17230 or ECPA8_RS27895

8. 12-methyl-tridecanoyl-ACP[acyl-carrier-protein] transferase, EC 2.3.1.180
   12-methyl-tridecanoyl-ACP + CoA ⇌ acyl carrier protein + fa1coa,Iso-C14:0 CoA Isotetradecanoyl-CoA  (cytosol)
   Genes: ECPA8_RS27895 or ECPA8_RS17230 or ECPA8_RS16430

9. 3-methylbutanoyl-CoA[acyl-carrier-protein] transferase, EC 2.3.1.180
   acyl carrier protein + Isovaleryl-CoA ⇌ 3-methylbutanoyl-ACP,isovaleryl-ACP + CoA  (cytosol)
   Genes: ECPA8_RS17230 or ECPA8_RS27895 or ECPA8_RS16430

10. hexadecanoyl-ACP[acyl-carrier-protein] transferase, EC 2.3.1.180
   CoA + Palmitoyl-ACP (n-C16:0ACP) ⇌ acyl carrier protein + Palmitoyl-CoA (n-C16:0CoA)  (cytosol)
   Genes: ECPA8_RS16430 or ECPA8_RS27895 or ECPA8_RS17230

11. stearyl-ACP[acyl-carrier-protein] transferase, EC 2.3.1.180
   CoA + Octadecanoyl-ACP (n-C18:0ACP) ⇌ acyl carrier protein + Stearoyl-CoA (n-C18:0CoA)  (cytosol)
   Genes: ECPA8_RS17230 or ECPA8_RS27895 or ECPA8_RS16430

12. tetradecanoyl-ACP[acyl-carrier-protein] transferase, EC 2.3.1.180
   CoA + Myristoyl-ACP (n-C14:0ACP) ⇌ acyl carrier protein + Tetradecanoyl-CoA (n-C14:0CoA)  (cytosol)
   Genes: ECPA8_RS16430 or ECPA8_RS27895 or ECPA8_RS17230

13. myristoyl-1-acylglycerol-3-phosphate O-acyltransferase, EC 2.3.1.51
   1-tetradecanoyl-sn-glycerol 3-phosphate + Tetradecanoyl-CoA (n-C14:0CoA) → CoA + 1,2-ditetradecanoyl-sn-glycerol 3-phosphate  (cytosol)
   Genes: ECPA8_RS05805

14. CDP-diacylglycerol synthetase (n-C14:0), EC 2.7.7.41
   CTP + H+ + 1,2-ditetradecanoyl-sn-glycerol 3-phosphate → CDP-1,2-ditetradecanoylglycerol + Diphosphate  (cytosol)
   Genes: ECPA8_RS21485 or ECPA8_RS14685

15. CDP-Diacylglycerol pyrophostatase (n-C14:0), EC 3.6.1.26
   CDP-1,2-ditetradecanoylglycerol + H2O → CMP + 2 H+ + 1,2-ditetradecanoyl-sn-glycerol 3-phosphate  (cytosol)
   Genes: ECPA8_RS01640

16. Phosphatidylglycerol synthase (n-C14:0), EC 2.7.8.5
   CDP-1,2-ditetradecanoylglycerol + Glycerol 3-phosphate → CMP + H+ + Phosphatidylglycerophosphate (ditetradecanoyl, n-C14:0)  (cytosol)
   Genes: ECPA8_RS14690 or ECPA8_RS12300

17. phosphatidylglycerol phosphate phosphatase (n-C14:0), EC 3.1.3.27
   H2O + Phosphatidylglycerophosphate (ditetradecanoyl, n-C14:0) → Phosphatidylglycerol (ditetradecanoyl, n-C14:0) + phosphate  (cytosol)
   Genes: ECPA8_RS20060 or ECPA8_RS15120

18. myristoyl-cardiolipin synthase, EC 2.7.8.-
   2 Phosphatidylglycerol (ditetradecanoyl, n-C14:0) ⇌ cardiolipin (tetratetradecanoyl, n-C14:0) + Glycerol  (cytosol)
   Genes: ECPA8_RS15515 or ECPA8_RS18195

19. palmitoyl-cardiolipin synthase, EC 2.7.8.-
   2 Phosphatidylglycerol (dihexadecanoyl, n-C16:0) ⇌ cardiolipin (tetrahexadecanoyl, n-C16:0) + Glycerol  (cytosol)
   Genes: ECPA8_RS15515 or ECPA8_RS18195

20. stearoyl-cardiolipin synthase, EC 2.7.8.-
   2 Phosphatidylglycerol (dioctadecanoyl, n-C18:0) ⇌ cardiolipin (tetraoctadecanoyl, n-C18:0) + Glycerol  (cytosol)
   Genes: ECPA8_RS18195 or ECPA8_RS15515

21. anteisopentadecanoyl-cardiolipin synthase, EC 2.7.8.-
   2 Phosphatidylglycerol (12-methyl-tetradecanoyl, anteiso-C15) ⇌ cardiolipin (12-methyl-tetradecanoyl, anteiso-C15) + Glycerol  (cytosol)
   Genes: ECPA8_RS15515 or ECPA8_RS18195

22. anteisoheptadecanoyl-cardiolipin synthase, EC 2.7.8.-
   2 Phosphatidylglycerol (14-methyl-hexadecanoyl, anteiso-C17) ⇌ cardiolipin (14-methyl-hexadecanoyl, anteiso-C17) + Glycerol  (cytosol)
   Genes: ECPA8_RS15515 or ECPA8_RS18195

23. isotetradecanoyl-cardiolipin synthase, EC 2.7.8.-
   2 Phosphatidylglycerol (12-methyltridecanoyl, iso-C14) ⇌ cardiolipin (12-methyl-tridecanoyl, iso-C14) + Glycerol  (cytosol)
   Genes: ECPA8_RS18195 or ECPA8_RS15515

24. isopentadecanoyl-cardiolipin synthase, EC 2.7.8.-
   2 Phosphatidylglycerol (13-methyltetradecanoyl, iso-C15) ⇌ cardiolipin (13-methyl-tetradecanoyl, iso-C15) + Glycerol  (cytosol)
   Genes: ECPA8_RS18195 or ECPA8_RS15515

25. isohexadecanoyl-cardiolipin synthase, EC 2.7.8.-
   2 Phosphatidylglycerol (14-methylpentadecanoyl, iso-C16) ⇌ cardiolipin (14-methyl-pentadecanoyl, iso-C16) + Glycerol  (cytosol)
   Genes: ECPA8_RS15515 or ECPA8_RS18195

26. isoheptadecanoyl-cardiolipin synthase, EC 2.7.8.-
   2 Phosphatidylglycerol (15-methyl-hexadecanoyl, iso-C17) ⇌ cardiolipin (15-methyl-hexadecanoyl, iso-C17) + Glycerol  (cytosol)
   Genes: ECPA8_RS18195 or ECPA8_RS15515

27. Glycerol dehydrogenase, EC 1.1.1.6
   Glycerol + NAD+ → glycerone + H+ + NADH  (cytosol)
   Genes: ECPA8_RS19240 or ECPA8_RS04495

28. Glycerol Kinase, EC 2.7.1.30
   ATP + Glycerol → ADP + Glycerol 3-phosphate + H+  (cytosol)
   Genes: ECPA8_RS01600

29. glycerol-3-phosphate acyltransferase (C12:0), EC 2.3.1.15
   Dodecanoyl-ACP (n-C12:0ACP) + Glycerol 3-phosphate → 1-acyl-sn-glycerol 3-phosphate(2-) + acyl carrier protein  (cytosol)
   Genes: ECPA8_RS01145 or (ECPA8_RS05615 and ECPA8_RS16440)

30. 1-tetradecanoyl-sn-glycerol 3-phosphate O-acyltransferase (n-C12:0), EC 2.3.1.51
   1-acyl-sn-glycerol 3-phosphate(2-) + Dodecanoyl-ACP (n-C12:0ACP) → acyl carrier protein + 1,2-didodecanoyl-sn-glycerol 3-phosphate  (cytosol)
   Genes: ECPA8_RS05805

31. CDP-diacylglycerol synthetase (n-C12:0), EC 2.7.7.41
   CTP + H+ + 1,2-didodecanoyl-sn-glycerol 3-phosphate → CDP-1,2-didodecanoylglycerol + Diphosphate  (cytosol)
   Genes: ECPA8_RS14685 or ECPA8_RS21485

32. CDP-Diacylglycerol pyrophostatase (n-C12:0), EC 3.6.1.26
   CDP-1,2-didodecanoylglycerol + H2O → CMP + 2 H+ + 1,2-didodecanoyl-sn-glycerol 3-phosphate  (cytosol)
   Genes: ECPA8_RS01640

33. Phosphatidylglycerol synthase (n-C12:0), EC 2.7.8.5
   CDP-1,2-didodecanoylglycerol + Glycerol 3-phosphate → CMP + H+ + Phosphatidylglycerophosphate (didodecanoyl, n-C12:0)  (cytosol)
   Genes: ECPA8_RS12300 or ECPA8_RS14690

34. phosphatidylglycerol phosphate phosphatase (n-C14:0), EC 3.1.3.27
   H2O + Phosphatidylglycerophosphate (didodecanoyl, n-C12:0) → Phosphatidylglycerol (didodecanoyl, n-C12:0) + phosphate  (cytosol)
   Genes: ECPA8_RS20060 or ECPA8_RS15120

35. Phosphatidylserine syntase (n-C12:0), EC 2.7.8.8
   CDP-1,2-didodecanoylglycerol + L-serine → CMP + H+ + phosphatidylserine (didodecanoyl, n-C12:0)  (cytosol)
   Genes: ECPA8_RS07890

36. Phosphatidylserine decarboxylase (n-C12:0), EC 4.1.1.65
   H+ + phosphatidylserine (didodecanoyl, n-C12:0) → CO2 + phosphatidylethanolamine (didodecanoyl, n-C12:0)  (cytosol)
   Genes: ECPA8_RS00500

37. Lysophospholipase L1 (2-acylglycerophosphotidate, n-C12:0), EC 3.1.1.5
   1-acyl-sn-glycerol 3-phosphate(2-) + H2O → laurate + Glycerol 3-phosphate + H+  (cytosol)
   Genes: ECPA8_RS02075

38. glycerol-3-phosphate acyltransferase (C14:0), EC 2.3.1.15
   Glycerol 3-phosphate + Myristoyl-ACP (n-C14:0ACP) → 1-tetradecanoyl-sn-glycerol 3-phosphate + acyl carrier protein  (cytosol)
   Genes: ECPA8_RS01145 or (ECPA8_RS05615 and ECPA8_RS16440)

39. 1-tetradecanoyl-sn-glycerol 3-phosphate O-acyltransferase (n-C14:0), EC 2.3.1.51
   1-tetradecanoyl-sn-glycerol 3-phosphate + Myristoyl-ACP (n-C14:0ACP) → acyl carrier protein + 1,2-ditetradecanoyl-sn-glycerol 3-phosphate  (cytosol)
   Genes: ECPA8_RS05805

40. Lysophospholipase L1 (2-acylglycerophosphotidate, n-C14:0), EC 3.1.1.5
   1-tetradecanoyl-sn-glycerol 3-phosphate + H2O → Glycerol 3-phosphate + H+ + tetradecanoate (n-C14:0)  (cytosol)
   Genes: ECPA8_RS02075

41. glycerol-3-phosphate acyltransferase (C14:1), EC 2.3.1.15
   Glycerol 3-phosphate + cis-tetradec-7-enoyl-[acyl-carrier protein] (n-C14:1) → 1-tetradec-7-enoyl-sn-glycerol 3-phosphate + acyl carrier protein  (cytosol)
   Genes: ECPA8_RS01145 or (ECPA8_RS16440 and ECPA8_RS05615)

42. 1-tetradec-7-enoyl-sn-glycerol 3-phosphate O-acyltransferase (n-C14:1), EC 2.3.1.51
   1-tetradec-7-enoyl-sn-glycerol 3-phosphate + cis-tetradec-7-enoyl-[acyl-carrier protein] (n-C14:1) → acyl carrier protein + 1,2-ditetradec-7-enoyl-sn-glycerol 3-phosphate  (cytosol)
   Genes: ECPA8_RS05805

43. CDP-diacylglycerol synthetase (n-C14:1), EC 2.7.7.41
   CTP + H+ + 1,2-ditetradec-7-enoyl-sn-glycerol 3-phosphate → CDP-1,2-ditetradec-7-enoylglycerol + Diphosphate  (cytosol)
   Genes: ECPA8_RS14685 or ECPA8_RS21485

44. CDP-Diacylglycerol pyrophostatase (n-C14:1), EC 3.6.1.26
   CDP-1,2-ditetradec-7-enoylglycerol + H2O → CMP + 2 H+ + 1,2-ditetradec-7-enoyl-sn-glycerol 3-phosphate  (cytosol)
   Genes: ECPA8_RS01640

45. Phosphatidylglycerol synthase (n-C14:1), EC 2.7.8.5
   CDP-1,2-ditetradec-7-enoylglycerol + Glycerol 3-phosphate → CMP + H+ + Phosphatidylglycerophosphate (ditetradec-7-enoyl, n-C14:1)  (cytosol)
   Genes: ECPA8_RS14690 or ECPA8_RS12300

46. phosphatidylglycerol phosphate phosphatase (n-C14:1), EC 3.1.3.27
   H2O + Phosphatidylglycerophosphate (ditetradec-7-enoyl, n-C14:1) → Phosphatidylglycerol (ditetradec-7-enoyl, n-C14:1) + phosphate  (cytosol)
   Genes: ECPA8_RS20060 or ECPA8_RS15120

47. Phosphatidylserine syntase (n-C14:1), EC 2.7.8.8
   CDP-1,2-ditetradec-7-enoylglycerol + L-serine → CMP + H+ + phosphatidylserine (ditetradec-7-enoyl, n-C14:1)  (cytosol)
   Genes: ECPA8_RS07890

48. Phosphatidylserine decarboxylase (n-C14:1), EC 4.1.1.65
   H+ + phosphatidylserine (ditetradec-7-enoyl, n-C14:1) → CO2 + phosphatidylethanolamine (ditetradec-7-enoyl, n-C14:1)  (cytosol)
   Genes: ECPA8_RS00500

49. Lysophospholipase L1 (2-acylglycerophosphotidate, n-C14:1), EC 3.1.1.5
   1-tetradec-7-enoyl-sn-glycerol 3-phosphate + H2O → Glycerol 3-phosphate + H+ + tetradecenoate (n-C14:1)  (cytosol)
   Genes: ECPA8_RS02075

50. glycerol-3-phosphate acyltransferase (C16:0), EC 2.3.1.15
   Glycerol 3-phosphate + Palmitoyl-ACP (n-C16:0ACP) → 1-hexadecanoyl-sn-glycerol 3-phosphate + acyl carrier protein  (cytosol)
   Genes: ECPA8_RS01145 or (ECPA8_RS05615 and ECPA8_RS16440)

51. palmitoyl-1-acylglycerol-3-phosphate O-acyltransferase, EC 2.3.1.51
   1-hexadecanoyl-sn-glycerol 3-phosphate + Palmitoyl-CoA (n-C16:0CoA) → CoA + 1,2-dihexadecanoyl-sn-glycerol 3-phosphate  (cytosol)
   Genes: ECPA8_RS05805

52. CDP-diacylglycerol synthetase (n-C16:0), EC 2.7.7.41
   CTP + H+ + 1,2-dihexadecanoyl-sn-glycerol 3-phosphate → CDP-1,2-dihexadecanoylglycerol + Diphosphate  (cytosol)
   Genes: ECPA8_RS14685 or ECPA8_RS21485

53. CDP-Diacylglycerol pyrophostatase (n-C16:0), EC 3.6.1.26
   CDP-1,2-dihexadecanoylglycerol + H2O → CMP + 2 H+ + 1,2-dihexadecanoyl-sn-glycerol 3-phosphate  (cytosol)
   Genes: ECPA8_RS01640

54. Phosphatidylglycerol synthase (n-C16:0), EC 2.7.8.5
   CDP-1,2-dihexadecanoylglycerol + Glycerol 3-phosphate → CMP + H+ + Phosphatidylglycerophosphate (dihexadecanoyl, n-C16:0)  (cytosol)
   Genes: ECPA8_RS14690 or ECPA8_RS12300

55. phosphatidylglycerol phosphate phosphatase (n-C16:0), EC 3.1.3.27
   H2O + Phosphatidylglycerophosphate (dihexadecanoyl, n-C16:0) → Phosphatidylglycerol (dihexadecanoyl, n-C16:0) + phosphate  (cytosol)
   Genes: ECPA8_RS20060 or ECPA8_RS15120

56. Phosphatidylserine syntase (n-C16:0), EC 2.7.8.8
   CDP-1,2-dihexadecanoylglycerol + L-serine → CMP + H+ + phosphatidylserine (dihexadecanoyl, n-C16:0)  (cytosol)
   Genes: ECPA8_RS07890

57. Phosphatidylserine decarboxylase (n-C16:0), EC 4.1.1.65
   H+ + phosphatidylserine (dihexadecanoyl, n-C16:0) → CO2 + phosphatidylethanolamine (dihexadecanoyl, n-C16:0)  (cytosol)
   Genes: ECPA8_RS00500

58. 1-hexadecanoyl-sn-glycerol 3-phosphate O-acyltransferase (n-C16:0), EC 2.3.1.51
   1-hexadecanoyl-sn-glycerol 3-phosphate + Palmitoyl-ACP (n-C16:0ACP) → acyl carrier protein + 1,2-dihexadecanoyl-sn-glycerol 3-phosphate  (cytosol)
   Genes: ECPA8_RS05805

59. Lysophospholipase L1 (2-acylglycerophosphotidate, n-C16:0), EC 3.1.1.5
   1-hexadecanoyl-sn-glycerol 3-phosphate + H2O → Glycerol 3-phosphate + H+ + Hexadecanoate (n-C16:0)  (cytosol)
   Genes: ECPA8_RS02075

60. glycerol-3-phosphate acyltransferase (C16:1), EC 2.3.1.15
   Glycerol 3-phosphate + cis-hexadec-9-enoyl-[acyl-carrier protein] (n-C16:1) → 1-hexadec-9-enoyl-sn-glycerol 3-phosphate + acyl carrier protein  (cytosol)
   Genes: ECPA8_RS01145 or (ECPA8_RS16440 and ECPA8_RS05615)

61. 1-hexadec-7-enoyl-sn-glycerol 3-phosphate O-acyltransferase (n-C16:1), EC 2.3.1.51
   1-hexadec-9-enoyl-sn-glycerol 3-phosphate + cis-hexadec-9-enoyl-[acyl-carrier protein] (n-C16:1) → acyl carrier protein + 1,2-dihexadec-9-enoyl-sn-glycerol 3-phosphate  (cytosol)
   Genes: ECPA8_RS05805

62. CDP-diacylglycerol synthetase (n-C16:1), EC 2.7.7.41
   CTP + H+ + 1,2-dihexadec-9-enoyl-sn-glycerol 3-phosphate → CDP-1,2-dihexadec-9-enoylglycerol + Diphosphate  (cytosol)
   Genes: ECPA8_RS21485 or ECPA8_RS14685

63. CDP-Diacylglycerol pyrophostatase (n-C16:1), EC 3.6.1.26
   CDP-1,2-dihexadec-9-enoylglycerol + H2O → CMP + 2 H+ + 1,2-dihexadec-9-enoyl-sn-glycerol 3-phosphate  (cytosol)
   Genes: ECPA8_RS01640

64. Phosphatidylglycerol synthase (n-C16:1), EC 2.7.8.5
   CDP-1,2-dihexadec-9-enoylglycerol + Glycerol 3-phosphate → CMP + H+ + Phosphatidylglycerophosphate (dihexadec-9-enoyl, n-C16:1)  (cytosol)
   Genes: ECPA8_RS14690 or ECPA8_RS12300

65. phosphatidylglycerol phosphate phosphatase (n-C16:1), EC 3.1.3.27
   H2O + Phosphatidylglycerophosphate (dihexadec-9-enoyl, n-C16:1) → Phosphatidylglycerol (dihexadec-9-enoyl, n-C16:1) + phosphate  (cytosol)
   Genes: ECPA8_RS20060 or ECPA8_RS15120

66. Phosphatidylserine syntase (n-C16:1), EC 2.7.8.8
   CDP-1,2-dihexadec-9-enoylglycerol + L-serine → CMP + H+ + phosphatidylserine (dihexadec-9-enoyl, n-C16:1)  (cytosol)
   Genes: ECPA8_RS07890

67. Phosphatidylserine decarboxylase (n-C16:1), EC 4.1.1.65
   H+ + phosphatidylserine (dihexadec-9-enoyl, n-C16:1) → CO2 + phosphatidylethanolamine (dihexadec-9enoyl, n-C16:1)  (cytosol)
   Genes: ECPA8_RS00500

68. Lysophospholipase L1 (2-acylglycerophosphotidate, n-C16:1), EC 3.1.1.5
   1-hexadec-9-enoyl-sn-glycerol 3-phosphate + H2O → Glycerol 3-phosphate + H+ + Hexadecenoate (n-C16:1)  (cytosol)
   Genes: ECPA8_RS02075

69. glycerol-3-phosphate acyltransferase (C18:0), EC 2.3.1.15
   Glycerol 3-phosphate + Octadecanoyl-ACP (n-C18:0ACP) → 1-octadecanoyl-sn-glycerol 3-phosphate + acyl carrier protein  (cytosol)
   Genes: ECPA8_RS01145 or (ECPA8_RS05615 and ECPA8_RS16440)

70. stearoyl-1-acylglycerol-3-phosphate O-acyltransferase, EC 2.3.1.51
   1-octadecanoyl-sn-glycerol 3-phosphate + Stearoyl-CoA (n-C18:0CoA) → CoA + 1,2-dioctadecanoyl-sn-glycerol 3-phosphate  (cytosol)
   Genes: ECPA8_RS05805

71. CDP-diacylglycerol synthetase (n-C18:0), EC 2.7.7.41
   CTP + H+ + 1,2-dioctadecanoyl-sn-glycerol 3-phosphate → CDP-1,2-dioctadecanoylglycerol + Diphosphate  (cytosol)
   Genes: ECPA8_RS14685 or ECPA8_RS21485

72. CDP-Diacylglycerol pyrophostatase (n-C18:0), EC 3.6.1.26
   CDP-1,2-dioctadecanoylglycerol + H2O → CMP + 2 H+ + 1,2-dioctadecanoyl-sn-glycerol 3-phosphate  (cytosol)
   Genes: ECPA8_RS01640

73. Phosphatidylglycerol synthase (n-C18:0), EC 2.7.8.5
   CDP-1,2-dioctadecanoylglycerol + Glycerol 3-phosphate → CMP + H+ + Phosphatidylglycerophosphate (dioctadecanoyl, n-C18:0)  (cytosol)
   Genes: ECPA8_RS12300 or ECPA8_RS14690

74. phosphatidylglycerol phosphate phosphatase (n-C18:0), EC 3.1.3.27
   H2O + Phosphatidylglycerophosphate (dioctadecanoyl, n-C18:0) → Phosphatidylglycerol (dioctadecanoyl, n-C18:0) + phosphate  (cytosol)
   Genes: ECPA8_RS20060 or ECPA8_RS15120

75. Phosphatidylserine syntase (n-C18:0), EC 2.7.8.8
   CDP-1,2-dioctadecanoylglycerol + L-serine → CMP + H+ + phosphatidylserine (dioctadecanoyl, n-C18:0)  (cytosol)
   Genes: ECPA8_RS07890

76. Phosphatidylserine decarboxylase (n-C18:0), EC 4.1.1.65
   H+ + phosphatidylserine (dioctadecanoyl, n-C18:0) → CO2 + phosphatidylethanolamine (dioctadecanoyl, n-C18:0)  (cytosol)
   Genes: ECPA8_RS00500

77. 1-octadecanoyl-sn-glycerol 3-phosphate O-acyltransferase (n-C18:0), EC 2.3.1.51
   1-octadecanoyl-sn-glycerol 3-phosphate + Octadecanoyl-ACP (n-C18:0ACP) → acyl carrier protein + 1,2-dioctadecanoyl-sn-glycerol 3-phosphate  (cytosol)
   Genes: ECPA8_RS05805

78. Lysophospholipase L1 (2-acylglycerophosphotidate, n-C18:0), EC 3.1.1.5
   1-octadecanoyl-sn-glycerol 3-phosphate + H2O → Glycerol 3-phosphate + H+ + octadecanoate (n-C18:0)  (cytosol)
   Genes: ECPA8_RS02075

79. glycerol-3-phosphate acyltransferase (C18:1), EC 2.3.1.15
   Glycerol 3-phosphate + cis-octadec-11-enoyl-[acyl-carrier protein] (n-C18:1) → 1-octadec-11-enoyl-sn-glycerol 3-phosphate + acyl carrier protein  (cytosol)
   Genes: ECPA8_RS01145 or (ECPA8_RS16440 and ECPA8_RS05615)

80. 1-octadec-7-enoyl-sn-glycerol 3-phosphate O-acyltransferase (n-C18:1), EC 2.3.1.51
   1-octadec-11-enoyl-sn-glycerol 3-phosphate + cis-octadec-11-enoyl-[acyl-carrier protein] (n-C18:1) → acyl carrier protein + 1,2-dioctadec-11-enoyl-sn-glycerol 3-phosphate  (cytosol)
   Genes: ECPA8_RS05805

81. CDP-diacylglycerol synthetase (n-C18:1), EC 2.7.7.41
   CTP + H+ + 1,2-dioctadec-11-enoyl-sn-glycerol 3-phosphate → CDP-1,2-dioctadec-11-enoylglycerol + Diphosphate  (cytosol)
   Genes: ECPA8_RS21485 or ECPA8_RS14685

82. CDP-Diacylglycerol pyrophostatase (n-C18:1), EC 3.6.1.26
   CDP-1,2-dioctadec-11-enoylglycerol + H2O → CMP + 2 H+ + 1,2-dioctadec-11-enoyl-sn-glycerol 3-phosphate  (cytosol)
   Genes: ECPA8_RS01640

83. Phosphatidylglycerol synthase (n-C18:1), EC 2.7.8.5
   CDP-1,2-dioctadec-11-enoylglycerol + Glycerol 3-phosphate → CMP + H+ + Phosphatidylglycerophosphate (dioctadec-11-enoyl, n-C18:1)  (cytosol)
   Genes: ECPA8_RS14690 or ECPA8_RS12300

84. phosphatidylglycerol phosphate phosphatase (n-C18:1), EC 3.1.3.27
   H2O + Phosphatidylglycerophosphate (dioctadec-11-enoyl, n-C18:1) → Phosphatidylglycerol (dioctadec-11-enoyl, n-C18:1) + phosphate  (cytosol)
   Genes: ECPA8_RS20060 or ECPA8_RS15120

85. Phosphatidylserine syntase (n-C18:1), EC 2.7.8.8
   CDP-1,2-dioctadec-11-enoylglycerol + L-serine → CMP + H+ + phosphatidylserine (dioctadec-11-enoyl, n-C18:1)  (cytosol)
   Genes: ECPA8_RS07890

86. Phosphatidylserine decarboxylase (n-C18:1), EC 4.1.1.65
   H+ + phosphatidylserine (dioctadec-11-enoyl, n-C18:1) → CO2 + phosphatidylethanolamine (dioctadec-11-enoyl, n-C18:1)  (cytosol)
   Genes: ECPA8_RS00500

87. Lysophospholipase L1 (2-acylglycerophosphotidate, n-C18:1), EC 3.1.1.5
   1-octadec-11-enoyl-sn-glycerol 3-phosphate + H2O → Glycerol 3-phosphate + H+ + octadecenoate (n-C18:1)  (cytosol)
   Genes: ECPA8_RS02075

88. anteisopentadecanoyl-glycerol-3-phosphate O-acyltransferase, EC 2.3.1.15
   fa4coa,Anteiso-C15:0 CoA Anteisopentadecanoyl-CoA + Glycerol 3-phosphate + H+ → 1-anteisopentadecanoyl-sn-glycerol 3-phosphate (12-methyl-tetradecanoyl, anteiso-C15) + CoA  (cytosol)
   Genes: ECPA8_RS01145 or (ECPA8_RS16440 and ECPA8_RS05615)

89. anteisopentadecanoyl-1-acylglycerol-3-phosphate O-acyltransferase, EC 2.3.1.51
   1-anteisopentadecanoyl-sn-glycerol 3-phosphate (12-methyl-tetradecanoyl, anteiso-C15) + fa4coa,Anteiso-C15:0 CoA Anteisopentadecanoyl-CoA → CoA + H+ + 1,2-dianteisopentadecanoyl-sn-glycerol 3-phosphate (12-methyl-tetradecanoyl, anteiso-C15)  (cytosol)
   Genes: ECPA8_RS05805

90. anteisopentadecanoyl-phosphatidate cytidylyltransferase, EC 2.7.7.41
   CTP + H+ + 1,2-dianteisopentadecanoyl-sn-glycerol 3-phosphate (12-methyl-tetradecanoyl, anteiso-C15) → CDP-1,2-dianteisopentadecanoylglycerol (12-methyl-tetradecanoyl, anteiso-C15) + Diphosphate  (cytosol)
   Genes: ECPA8_RS21485 or ECPA8_RS14685

91. anteisopentadecanoyl-CDPdiacylglycerolsn-glycerol-3-phosphate 3-phosphatidyltransferase, EC 2.7.8.5
   CDP-1,2-dianteisopentadecanoylglycerol (12-methyl-tetradecanoyl, anteiso-C15) + Glycerol 3-phosphate → CMP + H+ + Phosphatidylglycerophosphate (12-methyl-tetradecanoyl, anteiso-C15)  (cytosol)
   Genes: ECPA8_RS14690 or ECPA8_RS12300

92. anteisopentadecanoyl-Phosphatidylglycerophosphate phosphohydrolase, EC 3.1.3.27
   H2O + Phosphatidylglycerophosphate (12-methyl-tetradecanoyl, anteiso-C15) → Phosphatidylglycerol (12-methyl-tetradecanoyl, anteiso-C15) + phosphate  (cytosol)
   Genes: ECPA8_RS20060 or ECPA8_RS15120

93. anteisopentadecanoyl-CDPdiacylglycerol-serine O-phosphatidyltransferase, EC 2.7.8.8
   CDP-1,2-dianteisopentadecanoylglycerol (12-methyl-tetradecanoyl, anteiso-C15) + L-serine → CMP + H+ + Phosphatidylserine (12-methyl-tetradecanoyl, anteiso-C15)  (cytosol)
   Genes: ECPA8_RS07890

94. anteisopentadecanoyl-phosphatidylserine decarboxylase, EC 4.1.1.65
   H+ + Phosphatidylserine (12-methyl-tetradecanoyl, anteiso-C15) → CO2 + Phosphatidylethanolamine (12-methyl-tetradecanoyl, anteiso-C15)  (cytosol)
   Genes: ECPA8_RS00500

95. anteisoheptadecanoyl-glycerol-3-phosphate O-acyltransferase, EC 2.3.1.15
   fa12coa,Anteiso-C17:0 CoA Anteisoheptadecanoyl-CoA + Glycerol 3-phosphate → 1-anteisoheptadecanoyl-sn-glycerol 3-phosphate (14-methyl-hexadecanoyl, anteiso-C17) + CoA  (cytosol)
   Genes: ECPA8_RS01145 or (ECPA8_RS05615 and ECPA8_RS16440)

96. anteisoheptadecanoyl-1-acylglycerol-3-phosphate O-acyltransferase, EC 2.3.1.51
   1-anteisoheptadecanoyl-sn-glycerol 3-phosphate (14-methyl-hexadecanoyl, anteiso-C17) + fa12coa,Anteiso-C17:0 CoA Anteisoheptadecanoyl-CoA → CoA + 1,2-dianteisoheptadecanoyl-sn-glycerol 3-phosphate (14-methyl-hexadecanoyl, anteiso-C17)  (cytosol)
   Genes: ECPA8_RS05805

97. anteisoheptadecanoyl-phosphatidate cytidylyltransferase, EC 2.7.7.41
   CTP + H+ + 1,2-dianteisoheptadecanoyl-sn-glycerol 3-phosphate (14-methyl-hexadecanoyl, anteiso-C17) → CDP-1,2-dianteisoheptadecanoylglycerol (14-methyl-hexadecanoyl, anteiso-C17) + Diphosphate  (cytosol)
   Genes: ECPA8_RS21485 or ECPA8_RS14685

Subsystem: Glycerophospholipid metabolism